A KEGG organism pathway
Organism: Planococcus shixiaomingii (Prokaryotes > Bacteria > Bacilli > Planococcus)
The steps and any description are KEGG's general ones. This genome's genes are matched to them by orthology.
Only part of this genome's gene assignments is listed here. (part 2 of 2)

Further reactions:
* (S)-3-Hydroxybutanoyl-CoA <=> Acetoacetyl-CoA. (S)-3-Hydroxybutanoyl-CoA + NADP+ <=> Acetoacetyl-CoA + NADPH + H+ (R01976, EC 1.1.1.157). Catalysed by 3-hydroxybutyryl-CoA dehydrogenase: QWY21_04245, QWY21_15710.
* L-Glutamate <=> L-Glutamine. 2 L-Glutamate + NADP+ <=> L-Glutamine + 2-Oxoglutarate + NADPH + H+ (R00114, EC 1.4.1.13). Catalysed by glutamate synthase (NADPH) large chain: gltB; glutamate synthase (NADPH) small chain: QWY21_16965.
* L-Glutamate <=> 2-Oxoglutarate. L-Glutamate + NAD+ + H2O <=> 2-Oxoglutarate + Ammonia + NADH + H+ (R00243, EC 1.4.1.2). Catalysed by glutamate dehydrogenase: QWY21_06745.
* 2-Oxoglutarate <=> Succinyl-CoA. 2-Oxoglutarate + CoA + NAD+ <=> Succinyl-CoA + CO2 + NADH + H+ (R08549, EC 1.2.1.105). Catalysed by 2-oxoglutarate dehydrogenase E1 component: QWY21_11440; dihydrolipoyl dehydrogenase: lpdA; 2-oxoglutarate dehydrogenase E2 component (dihydrolipoamide succinyltransferase): odhB (QWY21_11435).
* L-Glutamyl-tRNA(Glu) <=> (S)-4-Amino-5-oxopentanoate. L-Glutamyl-tRNA(Glu) + NADPH + H+ <=> (S)-4-Amino-5-oxopentanoate + tRNA(Glu) + NADP+ (R04109, EC 1.2.1.70). Catalysed by glutamyl-tRNA reductase: hemA (QWY21_07760).
* (S)-4-Amino-5-oxopentanoate <=> 5-Aminolevulinate. 5-Aminolevulinate <=> (S)-4-Amino-5-oxopentanoate (R02272, EC 5.4.3.8). Catalysed by glutamate-1-semialdehyde 2,1-aminomutase: QWY21_05490, hemL (QWY21_07785).
* 5-Aminolevulinate <=> Porphobilinogen. 2 5-Aminolevulinate <=> Porphobilinogen + 2 H2O (R00036, EC 4.2.1.24). Catalysed by porphobilinogen synthase: hemB (QWY21_07780).
* Porphobilinogen <=> Hydroxymethylbilane. 4 Porphobilinogen + H2O <=> Hydroxymethylbilane + 4 Ammonia (R00084, EC 2.5.1.61). Catalysed by hydroxymethylbilane synthase: hemC (QWY21_07770).
* Hydroxymethylbilane <=> Uroporphyrinogen III. Hydroxymethylbilane <=> Uroporphyrinogen III + H2O (R03165, EC 4.2.1.75). Catalysed by uroporphyrinogen-III synthase: QWY21_07775.
* Isocitrate <=> Glyoxylate. Isocitrate <=> Succinate + Glyoxylate (R00479, EC 4.1.3.1). Catalysed by isocitrate/methylisocitrate lyase: aceA (QWY21_14160).
* 3-Phospho-D-glycerate <=> 3-Phosphonooxypyruvate. 3-Phospho-D-glycerate + NAD+ <=> 3-Phosphonooxypyruvate + NADH + H+ (R01513, EC 1.1.1.95). Catalysed by D-3-phosphoglycerate dehydrogenase / 2-oxoglutarate reductase: serA (QWY21_16570).
* Glycerone phosphate <=> Methylglyoxal. Glycerone phosphate <=> Methylglyoxal + Orthophosphate (R01016, EC 4.2.3.3). Catalysed by methylglyoxal synthase: mgsA (QWY21_11810).
* D-Ribose 5-phosphate <=> 5-Phospho-alpha-D-ribose 1-diphosphate. ATP + D-Ribose 5-phosphate <=> AMP + 5-Phospho-alpha-D-ribose 1-diphosphate (R01049, EC 2.7.6.1). Catalysed by ribose-phosphate pyrophosphokinase: QWY21_00275, QWY21_17610.
* Glutaryl-CoA <=> Glutaconyl-1-CoA. Glutaryl-CoA + Acceptor <=> Glutaconyl-1-CoA + Reduced acceptor (R05579, EC 1.3.99.32). Catalysed by glutaryl-CoA dehydrogenase (non-decarboxylating): QWY21_16105.
* D-Lysine <=> 6-Amino-2-oxohexanoate. D-Lysine + 2-Oxo acid <=> 6-Amino-2-oxohexanoate + D-Amino acid (R02851, EC 2.6.1.21). Catalysed by D-alanine transaminase: dat (QWY21_07060).
* L-Serine <=> O-Acetyl-L-serine. L-Serine + Acetyl-CoA <=> O-Acetyl-L-serine + CoA (R00586, EC 2.3.1.30). Catalysed by serine O-acetyltransferase: cysE (QWY21_00525).
* Hydrogen sulfide + O-Acetyl-L-serine <=> Acetate + L-Cysteine. O-Acetyl-L-serine + Hydrogen sulfide <=> L-Cysteine + Acetate (R00897, EC 2.5.1.47). Catalysed by cysteine synthase: cysK (QWY21_00375).
* L-Serine <=> 5,10-Methylenetetrahydromethanopterin. L-Serine + 5,6,7,8-Tetrahydromethanopterin <=> 5,10-Methylenetetrahydromethanopterin + Glycine + H2O (R09099, EC 2.1.2.1). Catalysed by glycine hydroxymethyltransferase: glyA.
* 2-Phospho-D-glycerate <=> 3-Phospho-D-glycerate (R01518, EC 5.4.2.11, 5.4.2.12). Catalysed by 2,3-bisphosphoglycerate-dependent phosphoglycerate mutase: QWY21_01115, QWY21_16715; 2,3-bisphosphoglycerate-independent phosphoglycerate mutase: gpmI (QWY21_06230).
* alpha-D-Glucose 6-phosphate <=> beta-D-Fructose 6-phosphate (R02740, EC 5.3.1.9). Catalysed by glucose-6-phosphate isomerase: QWY21_14065.
* Formate <=> CO2. Formate + NAD+ <=> H+ + CO2 + NADH (R00519, EC 1.17.1.9). Catalysed by formate dehydrogenase major subunit: fdhF (QWY21_17880).
* 2,3-Dihydroxytoluene <=> 2-Hydroxy-6-keto-2,4-heptadienoate. 2,3-Dihydroxytoluene + Oxygen <=> 2-Hydroxy-6-keto-2,4-heptadienoate (R04089, EC 1.13.11.2). Catalysed by catechol 2,3-dioxygenase: QWY21_02070, QWY21_06520.
* Formaldehyde <=> Formate. Formaldehyde + NAD+ + H2O <=> Formate + NADH + H+ (R00604, EC 1.2.1.46). Catalysed by glutathione-independent formaldehyde dehydrogenase: fdhA (QWY21_19305).
* S-(Hydroxymethyl)glutathione <=> S-Formylglutathione. S-(Hydroxymethyl)glutathione + NAD+ <=> S-Formylglutathione + NADH + H+ (R06983, EC 1.1.1.284). Catalysed by S-(hydroxymethyl)glutathione dehydrogenase / alcohol dehydrogenase: QWY21_16085, QWY21_17450.
* D-Gluconic acid <=> 6-Phospho-D-gluconate. ATP + D-Gluconic acid <=> ADP + 6-Phospho-D-gluconate (R01737, EC 2.7.1.12). Catalysed by gluconokinase: gntK (QWY21_17705).
* D-Gluconic acid <=> 2-Keto-D-gluconic acid. D-Gluconic acid + FAD <=> 2-Keto-D-gluconic acid + FADH2 (R01741, EC 1.1.99.3). Catalysed by gluconate 2-dehydrogenase alpha chain: QWY21_02010; gluconate 2-dehydrogenase gamma chain: QWY21_02005.
* L-Aspartate 4-semialdehyde <=> (2S,4S)-4-Hydroxy-2,3,4,5-tetrahydrodipicolinate. L-Aspartate 4-semialdehyde + Pyruvate <=> (2S,4S)-4-Hydroxy-2,3,4,5-tetrahydrodipicolinate + H2O (R10147, EC 4.3.3.7). Catalysed by 4-hydroxy-tetrahydrodipicolinate synthase: dapA (QWY21_17195).
* (2S,3S)-2-Acetamido-3-hydroxy-4-aminobutyrate <=> 4-Amino-L-allothreonine. (2S,3S)-2-Acetamido-3-hydroxy-4-aminobutyrate + H2O <=> 4-Amino-L-allothreonine + Acetate (R13639, EC 3.5.1.125). Catalysed by N2-acetyl-L-2,4-diaminobutanoate deacetylase: QWY21_04995.
* 3-Hydroxypimeloyl-CoA <=> 3-Oxopimeloyl-CoA. 3-Hydroxypimeloyl-CoA + NAD+ <=> 3-Oxopimeloyl-CoA + NADH + H+ (R05305, EC 1.1.1.35). Catalysed by 3-hydroxyacyl-CoA dehydrogenase: QWY21_06420.
* 3-Oxopimeloyl-CoA <=> Glutaryl-CoA. 3-Oxopimeloyl-CoA + CoA <=> Glutaryl-CoA + Acetyl-CoA (R05586, EC 2.3.1.16). Catalysed by acetyl-CoA acyltransferase: QWY21_02415, QWY21_06425.
* Urea <=> HCO3- + Ammonia. Urea + 2 H2O <=> HCO3- + 2 Ammonia (R13420, EC 3.5.1.5). Catalysed by urease subunit alpha: ureC (QWY21_09050); urease subunit beta: QWY21_09045; urease subunit gamma: QWY21_09040.
* Ammonia <=> L-Glutamine. ATP + L-Glutamate + Ammonia <=> ADP + Orthophosphate + L-Glutamine (R00253, EC 6.3.1.2). Catalysed by glutamine synthetase: glnA (QWY21_12415).
* Acrylic acid <=> Acrylamide. Acrylic acid + Ammonia <=> Acrylamide + H2O (R05551, EC 3.5.1.4). Catalysed by amidase: QWY21_03380, QWY21_03395, QWY21_05275, QWY21_14960, QWY21_16845.
* 3'-Phosphoadenylyl sulfate <=> Adenylyl sulfate. 3'-Phosphoadenylyl sulfate + H2O <=> Adenylyl sulfate + Orthophosphate (R00508, EC 3.1.3.7). Catalysed by bifunctional oligoribonuclease and PAP phosphatase NrnA: QWY21_07385.
* O-Succinyl-L-homoserine + Hydrogen sulfide <=> L-Homocysteine + Succinate (R01288, EC 2.5.1.48). Catalysed by cystathionine gamma-synthase: QWY21_13940.
* Thiosulfate <=> Sulfite. Thiosulfate + Cyanide ion <=> Sulfite + Thiocyanate (R01931, EC 2.8.1.1). Catalysed by thiosulfate/3-mercaptopyruvate sulfurtransferase: QWY21_11680.
* D-Glucose 1-phosphate <=> UDP-glucose. UTP + D-Glucose 1-phosphate <=> Diphosphate + UDP-glucose (R00289, EC 2.7.7.9). Catalysed by UTP--glucose-1-phosphate uridylyltransferase: galU (QWY21_14450).
* UDP-glucose <=> UDP-glucuronate. UDP-glucose + H2O + 2 NAD+ <=> UDP-glucuronate + 2 NADH + 2 H+ (R00286, EC 1.1.1.22). Catalysed by UDPglucose 6-dehydrogenase: QWY21_15190.
* Ethanol <=> Acetaldehyde. Ethanol + NAD+ <=> Acetaldehyde + NADH + H+ (R00754, EC 1.1.1.1). Catalysed by S-(hydroxymethyl)glutathione dehydrogenase / alcohol dehydrogenase: QWY21_16085, QWY21_17450.
* D-Fructose 1-phosphate <=> Glycerone phosphate. D-Fructose 1-phosphate <=> Glycerone phosphate + D-Glyceraldehyde (R02568, EC 4.1.2.13). Catalysed by fructose-bisphosphate aldolase, class I: QWY21_04205; fructose-bisphosphate aldolase, class II: QWY21_15660.
* alpha-D-Glucose <=> beta-D-Glucose (R01602, EC 5.1.3.3). Catalysed by aldose 1-epimerase: QWY21_18990.
* D-Glucono-1,5-lactone <=> D-Gluconic acid. D-Glucono-1,5-lactone + H2O <=> D-Gluconic acid (R01519, EC 3.1.1.17). Catalysed by gluconolactonase: QWY21_11035.
* beta-D-Glucose <=> beta-D-Glucose 6-phosphate. ATP + beta-D-Glucose <=> ADP + beta-D-Glucose 6-phosphate (R01600, EC 2.7.1.2). Catalysed by glucokinase: QWY21_04950.
* alpha-D-Glucose <=> alpha-D-Glucose 6-phosphate. ATP + alpha-D-Glucose <=> ADP + alpha-D-Glucose 6-phosphate (R01786, EC 2.7.1.2). Catalysed by glucokinase: QWY21_04950.
* D-Glucose 1-phosphate <=> alpha-D-Glucose 6-phosphate (R00959, EC 5.4.2.2). Catalysed by phosphoglucomutase: QWY21_05755.
* Butanal <=> Butanoyl-CoA. Butanal + CoA + NAD+ <=> Butanoyl-CoA + NADH + H+ (R01172, EC 1.2.1.10, 1.2.1.87). Catalysed by acetaldehyde/propanal dehydrogenase: QWY21_10865, QWY21_17790.
* Butanoyl-CoA <=> Crotonoyl-CoA. Butanoyl-CoA + FAD <=> FADH2 + Crotonoyl-CoA (R01175, EC 1.3.8.1). Catalysed by butyryl-CoA dehydrogenase: QWY21_15700.
* L-Homoserine <=> O-Phospho-L-homoserine. ATP + L-Homoserine <=> ADP + O-Phospho-L-homoserine (R01771, EC 2.7.1.39). Catalysed by homoserine kinase: thrB (QWY21_14120).
* O-Phospho-L-homoserine <=> L-Threonine. O-Phospho-L-homoserine + H2O <=> L-Threonine + Orthophosphate (R01466, EC 4.2.3.1). Catalysed by threonine synthase: QWY21_03640, thrC (QWY21_14125), QWY21_14895.
* L-Threonine <=> Glycine. L-Threonine <=> Glycine + Acetaldehyde (R00751, EC 4.1.2.48). Catalysed by threonine aldolase: QWY21_01575.
* L-Homoserine <=> L-Aspartate 4-semialdehyde. L-Homoserine + NAD+ <=> L-Aspartate 4-semialdehyde + NADH + H+ (R01773, EC 1.1.1.3). Catalysed by homoserine dehydrogenase: QWY21_14130.
* L-Homoserine <=> L-Aspartate 4-semialdehyde. L-Homoserine + NADP+ <=> L-Aspartate 4-semialdehyde + NADPH + H+ (R01775, EC 1.1.1.3). Catalysed by homoserine dehydrogenase: QWY21_14130.
* L-Homoserine <=> O-Succinyl-L-homoserine. Succinyl-CoA + L-Homoserine <=> CoA + O-Succinyl-L-homoserine (R01777, EC 2.3.1.46). Catalysed by homoserine O-acetyltransferase/O-succinyltransferase: QWY21_16225.
* L-Rhamnose <=> L-Rhamnulose (R02437, EC 5.3.1.14). Catalysed by L-rhamnose isomerase: rhaA (QWY21_17260).
* L-Rhamnulose <=> L-Rhamnulose 1-phosphate. ATP + L-Rhamnulose <=> ADP + L-Rhamnulose 1-phosphate (R03014, EC 2.7.1.5). Catalysed by rhamnulokinase: rhaB (QWY21_17265).
* (S)-Lactate <=> Pyruvate. (S)-Lactate + NAD+ <=> Pyruvate + NADH + H+ (R00703, EC 1.1.1.27). Catalysed by L-lactate dehydrogenase: QWY21_10655.
* epsilon-Caprolactone <=> 6-Hydroxyhexanoic acid. epsilon-Caprolactone + H2O <=> 6-Hydroxyhexanoic acid (R03751, EC 3.1.1.17). Catalysed by gluconolactonase: QWY21_11035.
* N-Succinyl-LL-2,6-diaminoheptanedioate <=> LL-2,6-Diaminoheptanedioate. N-Succinyl-LL-2,6-diaminoheptanedioate + H2O <=> Succinate + LL-2,6-Diaminoheptanedioate (R02734, EC 3.5.1.18). Catalysed by succinyl-diaminopimelate desuccinylase: QWY21_03635, QWY21_05310, pepV (QWY21_07055).
* LL-2,6-Diaminoheptanedioate <=> meso-2,6-Diaminoheptanedioate (R02735, EC 5.1.1.7). Catalysed by diaminopimelate epimerase: dapF (QWY21_11450).
* meso-2,6-Diaminoheptanedioate <=> L-Lysine. meso-2,6-Diaminoheptanedioate <=> L-Lysine + CO2 (R00451, EC 4.1.1.20). Catalysed by diaminopimelate decarboxylase: lysA (QWY21_12080).
* 4-Hydroxy-3-methoxy-benzaldehyde <=> Vanillate. 4-Hydroxy-3-methoxy-benzaldehyde + NAD+ + H2O <=> Vanillate + NADH + H+ (R05699, EC 1.2.1.67). Catalysed by vanillin dehydrogenase: QWY21_03215.
* D-Fructose <=> D-Fructose 1-phosphate. Protein N(pi)-phospho-L-histidine + D-Fructose <=> Protein histidine + D-Fructose 1-phosphate (R03232, EC 2.7.1.202). Catalysed by fructose PTS system EIIBC or EIIC component: QWY21_10255.
* D-Allose 6-phosphate <=> D-Allulose 6-phosphate (R09030, EC 5.3.1.6). Catalysed by ribose 5-phosphate isomerase B: rpiB.
* 3-Hydroxy-3-(4-methylpent-3-en-1-yl)glutaryl-CoA <=> 7-Methyl-3-oxo-6-octenoyl-CoA. 3-Hydroxy-3-(4-methylpent-3-en-1-yl)glutaryl-CoA <=> 7-Methyl-3-oxo-6-octenoyl-CoA + Acetate (R08090, EC 4.1.3.4). Catalysed by hydroxymethylglutaryl-CoA lyase: QWY21_12215.
* 7-Methyl-3-oxo-6-octenoyl-CoA <=> 5-Methylhex-4-enoyl-CoA + Acetyl-CoA. 7-Methyl-3-oxo-6-octenoyl-CoA + CoA <=> 5-Methylhex-4-enoyl-CoA + Acetyl-CoA (R08091, EC 2.3.1.16). Catalysed by acetyl-CoA acyltransferase: QWY21_02415, QWY21_06425.
* 5-Methyl-3-oxo-4-hexenoyl-CoA <=> 3-Methylcrotonyl-CoA. 5-Methyl-3-oxo-4-hexenoyl-CoA + CoA <=> 3-Methylcrotonyl-CoA + Acetyl-CoA (R08095, EC 2.3.1.16). Catalysed by acetyl-CoA acyltransferase: QWY21_02415, QWY21_06425.
* 2,3,4,5-Tetrahydrodipicolinate <=> (2S,4S)-4-Hydroxy-2,3,4,5-tetrahydrodipicolinate. 2,3,4,5-Tetrahydrodipicolinate + NAD+ + H2O <=> (2S,4S)-4-Hydroxy-2,3,4,5-tetrahydrodipicolinate + NADH + H+ (R04198, EC 1.17.1.8). Catalysed by 4-hydroxy-tetrahydrodipicolinate reductase: dapB (QWY21_11815).
* 2,3,4,5-Tetrahydrodipicolinate <=> (2S,4S)-4-Hydroxy-2,3,4,5-tetrahydrodipicolinate. 2,3,4,5-Tetrahydrodipicolinate + NADP+ + H2O <=> (2S,4S)-4-Hydroxy-2,3,4,5-tetrahydrodipicolinate + NADPH + H+ (R04199, EC 1.17.1.8). Catalysed by 4-hydroxy-tetrahydrodipicolinate reductase: dapB.
* Protoanemonin <=> cis-Acetylacrylate. Protoanemonin + H2O <=> cis-Acetylacrylate (R05510, EC 3.1.1.45). Catalysed by carboxymethylenebutenolidase: QWY21_10595.
* cis-4-Carboxymethylenebut-2-en-4-olide <=> 2-Maleylacetate. cis-4-Carboxymethylenebut-2-en-4-olide + H2O <=> 2-Maleylacetate (R03893, EC 3.1.1.45). Catalysed by carboxymethylenebutenolidase: QWY21_10595.
* 1,1-Dichloro-2-(dihydroxy-4'-chlorophenyl)-2-(4'-chlorophenyl)ethylene <=> 6-Oxo-2-hydroxy-7-(4'-chlorophenyl)-3,8,8-trichloroocta-2E,4E,7E-trienoate. 1,1-Dichloro-2-(dihydroxy-4'-chlorophenyl)-2-(4'-chlorophenyl)ethylene + Oxygen <=> 6-Oxo-2-hydroxy-7-(4'-chlorophenyl)-3,8,8-trichloroocta-2E,4E,7E-trienoate (R05256, EC 1.13.11.-). Catalysed by biphenyl-2,3-diol 1,2-dioxygenase: QWY21_10880.
* 3-Sulfocatechol <=> 2-Hydroxymuconate. 3-Sulfocatechol + Oxygen + H2O <=> 2-Hydroxymuconate + Sulfite (R07795, EC 1.13.11.2). Catalysed by catechol 2,3-dioxygenase: QWY21_02070, QWY21_06520.
* Chloroacetaldehyde <=> Chloroacetic acid. Chloroacetaldehyde + NAD+ + H2O <=> Chloroacetic acid + NADH + H+ (R05286, EC 1.2.1.3). Catalysed by aldehyde dehydrogenase (NAD+): QWY21_13620.
* Chloroacetic acid <=> Glycolate. Chloroacetic acid + H2O <=> Glycolate + Hydrochloric acid (R05287, EC 3.8.1.2). Catalysed by 2-haloacid dehalogenase: QWY21_11355.
* trans-3-Chloro-2-propene-1-ol <=> trans-3-Chloroallyl aldehyde. trans-3-Chloro-2-propene-1-ol + NAD+ <=> trans-3-Chloroallyl aldehyde + NADH + H+ (R05233, EC 1.1.1.1). Catalysed by S-(hydroxymethyl)glutathione dehydrogenase / alcohol dehydrogenase: QWY21_16085, QWY21_17450.
* trans-3-Chloroallyl aldehyde <=> trans-3-Chloroacrylic acid. trans-3-Chloroallyl aldehyde + H2O <=> trans-3-Chloroacrylic acid + 2 H+ (R05237, EC 1.2.1.3). Catalysed by aldehyde dehydrogenase (NAD+): QWY21_13620.
* cis-3-Chloro-2-propene-1-ol <=> cis-3-Chloroallyl aldehyde. cis-3-Chloro-2-propene-1-ol + NAD+ <=> cis-3-Chloroallyl aldehyde + NADH + H+ (R05234, EC 1.1.1.1). Catalysed by S-(hydroxymethyl)glutathione dehydrogenase / alcohol dehydrogenase: QWY21_16085, QWY21_17450.
* cis-3-Chloroallyl aldehyde <=> cis-3-Chloroacrylic acid. cis-3-Chloroallyl aldehyde + H2O <=> cis-3-Chloroacrylic acid + 2 H+ (R05238, EC 1.2.1.3). Catalysed by aldehyde dehydrogenase (NAD+): QWY21_13620.
* 3-Vinylcatechol <=> 2-Hydroxy-6-oxoocta-2,4,7-trienoate. 3-Vinylcatechol + Oxygen <=> 2-Hydroxy-6-oxoocta-2,4,7-trienoate (R05404, EC 1.13.11.2). Catalysed by catechol 2,3-dioxygenase: QWY21_02070, QWY21_06520.
* 2-Hydroxy-6-oxoocta-2,4,7-trienoate <=> 2-Hydroxy-2,4-pentadienoate + Acrylic acid. 2-Hydroxy-6-oxoocta-2,4,7-trienoate + H2O <=> 2-Hydroxy-2,4-pentadienoate + Acrylic acid (R05362, EC 3.7.1.9). Catalysed by 2-hydroxymuconate-semialdehyde hydrolase: QWY21_10800, QWY21_10890, QWY21_17760.
* Benzoylacetyl-CoA <=> Benzoyl-CoA. Benzoylacetyl-CoA + CoA <=> Benzoyl-CoA + Acetyl-CoA (R05506, EC 2.3.1.16). Catalysed by acetyl-CoA acyltransferase: QWY21_02415, QWY21_06425.
* 4-Chlorocatechol <=> 5-Chloro-2-hydroxymuconic semialdehyde. 4-Chlorocatechol + Oxygen <=> 5-Chloro-2-hydroxymuconic semialdehyde (R05406, EC 1.13.11.2). Catalysed by catechol 2,3-dioxygenase: QWY21_02070, QWY21_06520.
* cis-2-Chloro-4-carboxymethylenebut-2-en-1,4-olide <=> 2-Chloromaleylacetate. cis-2-Chloro-4-carboxymethylenebut-2-en-1,4-olide + H2O <=> 2-Chloromaleylacetate (R05511, EC 3.1.1.45). Catalysed by carboxymethylenebutenolidase: QWY21_10595.
* trans-4-Carboxymethylenebut-2-en-4-olide <=> 2-Maleylacetate. trans-4-Carboxymethylenebut-2-en-4-olide + H2O <=> 2-Maleylacetate (R06838, EC 3.1.1.45). Catalysed by carboxymethylenebutenolidase: QWY21_10595.
* 3-Chlorocatechol <=> 3-Chloro-2-hydroxymuconic semialdehyde. 3-Chlorocatechol + Oxygen <=> 3-Chloro-2-hydroxymuconic semialdehyde (R07827, EC 1.13.11.39). Catalysed by biphenyl-2,3-diol 1,2-dioxygenase: QWY21_10880.
* D-Mannonate <=> 2-Dehydro-3-deoxy-D-gluconate. D-Mannonate <=> 2-Dehydro-3-deoxy-D-gluconate + H2O (R05606, EC 4.2.1.8). Catalysed by mannonate dehydratase: uxuA (QWY21_03230).
* 2,5-Dichloro-carboxymethylenebut-2-en-4-olide <=> 2,5-Dichloro-4-oxohex-2-enedioate. 2,5-Dichloro-carboxymethylenebut-2-en-4-olide + H2O <=> 2,5-Dichloro-4-oxohex-2-enedioate (R06835, EC 3.1.1.45). Catalysed by carboxymethylenebutenolidase: QWY21_10595.
* 1-Hydroxymethylnaphthalene <=> 1-Naphthaldehyde. 1-Hydroxymethylnaphthalene + NAD+ <=> 1-Naphthaldehyde + NADH + H+ (R06917, EC 1.1.1.1). Catalysed by S-(hydroxymethyl)glutathione dehydrogenase / alcohol dehydrogenase: QWY21_16085, QWY21_17450.
* (2-Naphthyl)methanol <=> 2-Naphthaldehyde. (2-Naphthyl)methanol + NAD+ <=> 2-Naphthaldehyde + NADH + H+ (R06927, EC 1.1.1.1). Catalysed by S-(hydroxymethyl)glutathione dehydrogenase / alcohol dehydrogenase: QWY21_16085, QWY21_17450.
* 2-Phenylacetamide <=> Phenylacetic acid. 2-Phenylacetamide + H2O <=> Phenylacetic acid + Ammonia (R02540, EC 3.5.1.4). Catalysed by amidase: QWY21_03380, QWY21_03395, QWY21_05275, QWY21_14960, QWY21_16845.
* Benzamide <=> Benzoate. Benzamide + H2O <=> Benzoate + Ammonia (R05590, EC 3.5.1.4). Catalysed by amidase: QWY21_03380, QWY21_03395, QWY21_05275, QWY21_14960, QWY21_16845.
* 5-Fluoromuconolactone <=> 2-Maleylacetate. 5-Fluoromuconolactone + H2O <=> 2-Maleylacetate + Hydrofluoric acid (R08120, EC 3.1.1.45). Catalysed by carboxymethylenebutenolidase: QWY21_10595.
* 4-Fluoromuconolactone <=> 2-Maleylacetate. 4-Fluoromuconolactone + H2O <=> 2-Maleylacetate + Hydrofluoric acid (R08121, EC 3.1.1.45). Catalysed by carboxymethylenebutenolidase: QWY21_10595.
* L-Fucose <=> L-Fucono-1,5-lactone. L-Fucose + NAD+ <=> L-Fucono-1,5-lactone + NADH + H+ (R08926, EC 1.1.1.122). Catalysed by D-threo-aldose 1-dehydrogenase: QWY21_03920.
* 2,3,5-Trichlorodienelactone <=> 2,3,5-Trichloromaleylacetate. 2,3,5-Trichlorodienelactone + H2O <=> 2,3,5-Trichloromaleylacetate (R09136, EC 3.1.1.45). Catalysed by carboxymethylenebutenolidase: QWY21_10595.
* 3-Chloro-2-methyldienelactone <=> 3-Chloro-2-methylmaleylacetate. 3-Chloro-2-methyldienelactone + H2O <=> 3-Chloro-2-methylmaleylacetate (R09220, EC 3.1.1.45). Catalysed by carboxymethylenebutenolidase: QWY21_10595.
* 2-Chloro-5-methyl-cis-dienelactone <=> 2-Chloro-5-methylmaleylacetate. 2-Chloro-5-methyl-cis-dienelactone + H2O <=> 2-Chloro-5-methylmaleylacetate (R09222, EC 3.1.1.45). Catalysed by carboxymethylenebutenolidase: QWY21_10595.
* Methanesulfonic acid <=> Sulfite. Methanesulfonic acid + Reduced FMN + Oxygen <=> FMN + Sulfite + H2O + Formaldehyde (R10206, EC 1.14.14.34, 1.14.14.5). Catalysed by FMN reductase: QWY21_15970.
* 3,24-Dioxocholest-4-en-26-oyl-CoA <=> 3-Oxochol-4-en-24-oyl-CoA. 3,24-Dioxocholest-4-en-26-oyl-CoA + CoA <=> 3-Oxochol-4-en-24-oyl-CoA + Propanoyl-CoA (R13467, EC 2.3.1.16). Catalysed by acetyl-CoA acyltransferase: QWY21_02415, QWY21_06425.
* 3,22-Dioxochol-4-en-24-oyl-CoA <=> 3-Oxopregnene-20-carboxyl-CoA. 3,22-Dioxochol-4-en-24-oyl-CoA + CoA <=> 3-Oxopregnene-20-carboxyl-CoA + Acetyl-CoA (R13471, EC 2.3.1.16). Catalysed by acetyl-CoA acyltransferase: QWY21_02415, QWY21_06425.
* 3-[(3aS,4S,5R,7aS)-5-Hydroxy-7a-methyl-1-oxooctahydro-1H-inden-4-yl]-3-oxopropanoyl-CoA <=> (3aS,4S,5R,7aS)-5-Hydroxy-7a-methyl-1-oxooctahydro-1H-indene-4-carboxyl-CoA + Acetyl-CoA. 3-[(3aS,4S,5R,7aS)-5-Hydroxy-7a-methyl-1-oxooctahydro-1H-inden-4-yl]-3-oxopropanoyl-CoA + CoA <=> (3aS,4S,5R,7aS)-5-Hydroxy-7a-methyl-1-oxooctahydro-1H-indene-4-carboxyl-CoA + Acetyl-CoA (R13479, EC 2.3.1.16). Catalysed by acetyl-CoA acyltransferase: QWY21_02415, QWY21_06425.
* 9-Carboxy-6-methyl-3,7-dioxononanoyl-CoA <=> 7-Carboxy-4-methyl-5-oxoheptanoyl-CoA. 9-Carboxy-6-methyl-3,7-dioxononanoyl-CoA + CoA <=> 7-Carboxy-4-methyl-5-oxoheptanoyl-CoA + Acetyl-CoA (R13483, EC 2.3.1.16). Catalysed by acetyl-CoA acyltransferase: QWY21_02415, QWY21_06425.

Other genes on the map:
* QWY21_01765: LLM class flavin-dependent oxidoreductase [K17228; EC 1.14.14.35]

This pathway is Microbial metabolism in diverse environments - Planococcus shixiaomingii.
KEGG pathway pshx01120

Modules complete in this genome:
* Formaldehyde assimilation, ribulose monophosphate pathway (M00345)
* Pentose phosphate pathway, non-oxidative phase, fructose-6P => ribose-5P (M00007)
* Catechol meta-cleavage, catechol => acetyl-CoA / 4-methylcatechol => propanoyl-CoA (M00569)
* Pentose phosphate pathway, archaea, fructose-6P => ribose-5P (M00580)
